One subsystem of AAA024D14 (joshamilton/Hamilton_acI_2017), a genome-scale metabolic model of an organism or community that the file does not name: 7 reactions and 8 genes.
The model file names no subsystems; reactions are grouped by the subsystem or pathway that their identifiers have in BiGG, VMH, KEGG or MetaCyc, so a group may be only a fragment of its pathway.

1. Isocitrate:NADP+ oxidoreductase (decarboxylating), EC 1.1.1.42
   Isocitrate <-> Oxalosuccinate  (cytosol)
   Genes: AAA024D14_CDS_1048

2. Oxalosuccinate:NADP+ oxidoreductase (decarboxylating), EC 1.1.1.42, 4.1.1.-
   Oxalosuccinate -> 2-Oxoglutarate  (cytosol)
   Genes: AAA024D14_CDS_1048

3. (S)-malate:NAD+ oxidoreductase, EC 1.1.1.299, 1.1.1.37
   L-Malate <-> Oxaloacetate  (cytosol)
   Genes: AAA024D14_CDS_1047

4. Citrate oxaloacetate-lyase ((pro-3S)-CH2COO- -> acetyl-CoA), EC 2.3.3.1, 2.3.3.16, 2.3.3.3
   Oxaloacetate -> Citrate  (cytosol)
   Genes: AAA024D14_CDS_1637 or AAA024D14_CDS_1600 or AAA024D14_CDS_1626

5. citrate hydro-lyase, EC 4.2.1.3, 4.2.1.4
   Citrate <-> cis-Aconitate  (cytosol)
   Genes: unknown gene and AAA024D14_CDS_806

6. isocitrate hydro-lyase, EC 4.2.1.3
   Isocitrate <-> cis-Aconitate  (cytosol)
   Genes: unknown gene and AAA024D14_CDS_806

7. Succinate:CoA ligase (ADP-forming), EC 6.2.1.5
   Succinate <-> Succinyl-CoA  (cytosol)
   Genes: AAA024D14_CDS_1040 and AAA024D14_CDS_1041

Subsystem: Citrate cycle (TCA cycle)